Glutathione metabolism in Delftia acidovorans
Subsystem of Delftia acidovorans SPH-1 (cgj-tang/MAMBO_MCMC_run), a genome-scale metabolic model of Delftia acidovorans. It holds 5 reactions and 7 genes.
The model file names no subsystems; reactions are grouped by the subsystem or pathway that their identifiers have in BiGG, VMH, KEGG or MetaCyc, so a group may be only a fragment of its pathway.

1. (5-Glutamyl)-peptide:amino-acid 5-glutamyltransferase (5GLUP5T1), EC 2.3.2.2
   L-3-Cyanoalanine + L-glutamate(1-) <=> gamma-Glutamyl-beta-cyanoalanine + H2O  (cytosol)
   Genes: g.1274.peg.3613 or g.1274.peg.5191 or g.1274.peg.3639 or g.1274.peg.1152 or g.1274.peg.204

2. (5-Glutamyl)-peptide:amino-acid 5-glutamyltransferase (5GLUP5T2), EC 2.3.2.2
   L-3-Cyanoalanine + L-glutamate(1-) + H+ => gamma-Glutamyl-3-aminopropiononitrile + CO2 + H2O  (cytosol)
   Genes: g.1274.peg.204 or g.1274.peg.1152 or g.1274.peg.3613 or g.1274.peg.5191 or g.1274.peg.3639

3. Gamma-glutamyltransferase (GGTA), EC 2.3.2.2
   L-cysteinylglycine + L-glutamate(1-) => Reduced glutathione + H2O  (cytosol)
   Genes: g.1274.peg.3613 or g.1274.peg.5191 or g.1274.peg.3639 or g.1274.peg.1152 or g.1274.peg.204

4. glutathione peroxidase (GTHP), EC 1.11.1.9
   2 Reduced glutathione + Hydrogen peroxide => Oxidized glutathione + 2 H2O  (cytosol)
   Genes: g.1274.peg.6042 or g.1274.peg.6042

5. glutathione disulfide reductase (GTHRD), EC 1.8.1.7
   2 Reduced glutathione + NADP+ <=> Oxidized glutathione + H+ + NADPH  (cytosol)
   Genes: g.1274.peg.1850